Pathway: Sulfur cycle - Paraburkholderia phenoliruptrix
KEGG pathway bpx01320
Organism: Paraburkholderia phenoliruptrix (Prokaryotes > Bacteria > Betaproteobacteria > Paraburkholderia)
Genes are placed on KEGG's reference pathway by orthology. The organism may not use every step.
Class: Pathway map

[Assimilatory sulfate reduction, sulfate => H2S (module M00176, partly present)]
1) Sulfate => Adenylyl sulfate. ATP + Sulfate <=> Diphosphate + Adenylyl sulfate (R00529, EC 2.7.7.4). Catalysed by sulfate adenylyltransferase subunit 1: BUPH_05447; sulfate adenylyltransferase subunit 2: BUPH_05448.
2) Adenylyl sulfate => 3'-Phosphoadenylyl sulfate. ATP + Adenylyl sulfate <=> ADP + 3'-Phosphoadenylyl sulfate (R00509, EC 2.7.1.25). Catalysed by adenylylsulfate kinase: BUPH_04532, cysC (BUPH_08421).
3) 3'-Phosphoadenylyl sulfate => Sulfite. Thioredoxin + 3'-Phosphoadenylyl sulfate <=> Thioredoxin disulfide + Sulfite + Adenosine 3',5'-bisphosphate (R02021, EC 1.8.4.8). Catalysed by phosphoadenosine phosphosulfate reductase: BUPH_05449.
4) Sulfite => Hydrogen sulfide. Hydrogen sulfide + 3 NADP+ + 3 H2O <=> Sulfite + 3 NADPH + 3 H+ (R00858, EC 1.8.1.2). Catalysed by sulfite reductase (NADPH) hemoprotein beta-component: BUPH_05451.

[Further reactions]
- Thiosulfate => Sulfate. Thiosulfate + 5 H2O + 8 Ferricytochrome c <=> 2 Sulfate + 8 Ferrocytochrome c + 10 H+ (R10151). Catalysed by sulfane dehydrogenase subunit SoxC: BUPH_00063; S-disulfanyl-L-cysteine oxidoreductase SoxD: BUPH_00062.
- Hydrogen sulfide => L-Cysteine. O-Acetyl-L-serine + Hydrogen sulfide <=> L-Cysteine + Acetate (R00897, EC 2.5.1.47). Catalysed by cysteine synthase: BUPH_05346.
- Links Tetrathionate and Thiosulfate. Tetrathionate + 2 e- <=> 2 Thiosulfate (R10150). Catalysed by tetrathionate reductase subunit B: BUPH_06050.

[Modules complete in this genome]
- Cysteine biosynthesis, serine => cysteine (M00021)
